Biosynthesis of amino acids - Alistipes putredinis
KEGG pathway aput01230
Organism: Alistipes putredinis (Prokaryotes > Bacteria > Bacteroidota > Alistipes)
Derived from the reference map by orthology, which does not show that the pathway is active here.
Class: Pathway map

[Lysine biosynthesis, succinyl-DAP pathway, aspartate => lysine (module M00016, partly present)]
(1) L-Aspartate => 4-Phospho-L-aspartate. ATP + L-Aspartate <=> ADP + 4-Phospho-L-aspartate (R00480, EC 2.7.2.4). Catalysed by bifunctional aspartokinase / homoserine dehydrogenase 1: L6V35_04625.
(2) 4-Phospho-L-aspartate => L-Aspartate 4-semialdehyde. L-Aspartate 4-semialdehyde + Orthophosphate + NADP+ <=> 4-Phospho-L-aspartate + NADPH + H+ (R02291, EC 1.2.1.11). Catalysed by aspartate-semialdehyde dehydrogenase: L6V35_01745.
(3) L-Aspartate 4-semialdehyde => (2S,4S)-4-Hydroxy-2,3,4,5-tetrahydrodipicolinate. L-Aspartate 4-semialdehyde + Pyruvate <=> (2S,4S)-4-Hydroxy-2,3,4,5-tetrahydrodipicolinate + H2O (R10147, EC 4.3.3.7). Catalysed by 4-hydroxy-tetrahydrodipicolinate synthase: dapA (L6V35_02335).
(4) (2S,4S)-4-Hydroxy-2,3,4,5-tetrahydrodipicolinate => 2,3,4,5-Tetrahydrodipicolinate. Reaction R04198 or R04199. No gene is listed for this step.
(5) 2,3,4,5-Tetrahydrodipicolinate => N-Succinyl-2-L-amino-6-oxoheptanedioate. Succinyl-CoA + 2,3,4,5-Tetrahydrodipicolinate + H2O <=> CoA + N-Succinyl-2-L-amino-6-oxoheptanedioate (R04365, EC 2.3.1.117). Catalysed by 2,3,4,5-tetrahydropyridine-2,6-dicarboxylate N-succinyltransferase: L6V35_03300.
(6) N-Succinyl-2-L-amino-6-oxoheptanedioate => N-Succinyl-LL-2,6-diaminoheptanedioate. Reaction R04475. No gene is listed for this step.
(7) N-Succinyl-LL-2,6-diaminoheptanedioate => LL-2,6-Diaminoheptanedioate. Reaction R02734. No gene is listed for this step.
(8) LL-2,6-Diaminoheptanedioate => meso-2,6-Diaminoheptanedioate. Reaction R02735. No gene is listed for this step.
(9) meso-2,6-Diaminoheptanedioate => L-Lysine. meso-2,6-Diaminoheptanedioate <=> L-Lysine + CO2 (R00451, EC 4.1.1.20). Catalysed by diaminopimelate decarboxylase: lysA (L6V35_05825).

[Methionine biosynthesis, aspartate => homoserine => methionine (module M00017, partly present)]
(1) L-Aspartate => 4-Phospho-L-aspartate. Reaction R00480 (L6V35_04625), as in step 1 of module M00016.
(2) 4-Phospho-L-aspartate => L-Aspartate 4-semialdehyde. Reaction R02291 (L6V35_01745), as in step 2 of module M00016.
(3) L-Aspartate 4-semialdehyde => L-Homoserine. L-Homoserine + NAD+ <=> L-Aspartate 4-semialdehyde + NADH + H+ (R01773, EC 1.1.1.3). Catalysed by bifunctional aspartokinase / homoserine dehydrogenase 1: L6V35_04625. Alternatively: L-Homoserine + NADP+ <=> L-Aspartate 4-semialdehyde + NADPH + H+ (R01775, EC 1.1.1.3). Catalysed by bifunctional aspartokinase / homoserine dehydrogenase 1: L6V35_04625.
(4) L-Homoserine => O-Succinyl-L-homoserine. Reaction R01777. No gene is listed for this step.
(5) O-Succinyl-L-homoserine => L-Cystathionine. Reaction R03260. No gene is listed for this step.
(6) From the product of step 3: L-Homoserine => O-Phospho-L-homoserine. Reaction R01771. No gene is listed for this step.
(7) O-Phospho-L-homoserine => L-Cystathionine. Reaction R13363. No gene is listed for this step.
(8) L-Cystathionine => L-Homocysteine. L-Cystathionine + H2O <=> L-Homocysteine + Ammonia + Pyruvate (R01286, EC 4.4.1.13). Catalysed by cysteine-S-conjugate beta-lyase: L6V35_01735.
(9) L-Homocysteine => L-Methionine. Reaction R00946 or R04405. No gene is listed for this step.

[Tryptophan biosynthesis, chorismate => tryptophan (module M00023, partly present)]
(1) Chorismate => Anthranilate. Reaction R00985 or R00986. No gene is listed for this step.
(2) Anthranilate => N-(5-Phospho-D-ribosyl)anthranilate. N-(5-Phospho-D-ribosyl)anthranilate + Diphosphate <=> Anthranilate + 5-Phospho-alpha-D-ribose 1-diphosphate (R01073, EC 2.4.2.18). Catalysed by anthranilate phosphoribosyltransferase: trpD (L6V35_07090).
(3) N-(5-Phospho-D-ribosyl)anthranilate <=> 1-(2-Carboxyphenylamino)-1-deoxy-D-ribulose 5-phosphate (R03509, EC 5.3.1.24). Catalysed by phosphoribosylanthranilate isomerase: L6V35_07100.
(4) 1-(2-Carboxyphenylamino)-1-deoxy-D-ribulose 5-phosphate => Indoleglycerol phosphate. 1-(2-Carboxyphenylamino)-1-deoxy-D-ribulose 5-phosphate <=> Indoleglycerol phosphate + CO2 + H2O (R03508, EC 4.1.1.48). Catalysed by indole-3-glycerol phosphate synthase: trpC (L6V35_07095).
(5) Indoleglycerol phosphate => L-Tryptophan. L-Serine + Indoleglycerol phosphate <=> L-Tryptophan + D-Glyceraldehyde 3-phosphate + H2O (R02722, EC 4.2.1.20). Catalysed by tryptophan synthase alpha chain: trpA (L6V35_07105); tryptophan synthase beta chain: trpB (L6V35_07075).

[Phenylalanine biosynthesis, chorismate => phenylpyruvate => phenylalanine (module M00024, partly present)]
(1) Chorismate <=> Prephenate (R01715, EC 5.4.99.5). Catalysed by chorismate mutase: L6V35_04040, L6V35_04045.
(2) Prephenate => Phenylpyruvate. Prephenate <=> Phenylpyruvate + H2O + CO2 (R01373, EC 4.2.1.51). Catalysed by prephenate dehydratase: L6V35_04060.
(3) Phenylpyruvate => L-Phenylalanine. Reaction R00694. No gene is listed for this step.

[Further reactions]
* Pyruvate => (S)-2-Acetolactate. (S)-2-Acetolactate + CO2 <=> 2 Pyruvate (R00226, EC 2.2.1.6). Catalysed by acetolactate synthase I/II/III large subunit: ilvB (L6V35_09475); acetolactate synthase I/III small subunit: ilvN (L6V35_09470).
* 3-Methyl-2-oxobutanoic acid <=> L-Valine. L-Valine + 2-Oxoglutarate <=> 3-Methyl-2-oxobutanoic acid + L-Glutamate (R01214, EC 2.6.1.42). Catalysed by branched-chain amino acid aminotransferase: L6V35_02825.
* 2-Oxobutanoate => (S)-2-Aceto-2-hydroxybutanoate. Pyruvate + 2-Oxobutanoate <=> (S)-2-Aceto-2-hydroxybutanoate + CO2 (R08648, EC 2.2.1.6). Catalysed by acetolactate synthase I/II/III large subunit: ilvB; acetolactate synthase I/III small subunit: ilvN.
* (S)-3-Methyl-2-oxopentanoic acid <=> L-Isoleucine. L-Isoleucine + 2-Oxoglutarate <=> (S)-3-Methyl-2-oxopentanoic acid + L-Glutamate (R02199, EC 2.6.1.42). Catalysed by branched-chain amino acid aminotransferase: L6V35_02825.
* N-Acetyl-L-citrulline => L-Citrulline. N-Acetyl-L-citrulline + H2O <=> Acetate + L-Citrulline (R09107, EC 3.5.1.16). Catalysed by acetylornithine deacetylase: L6V35_06510.
* 2-Dehydro-3-deoxy-D-arabino-heptonate 7-phosphate => 3-Dehydroquinate. 2-Dehydro-3-deoxy-D-arabino-heptonate 7-phosphate <=> 3-Dehydroquinate + Orthophosphate (R03083, EC 4.2.3.4). Catalysed by 3-dehydroquinate synthase: L6V35_02870.
* 3-Dehydroquinate => 3-Dehydroshikimate. 3-Dehydroquinate <=> 3-Dehydroshikimate + H2O (R03084, EC 4.2.1.10). Catalysed by 3-dehydroquinate dehydratase II: aroQ (L6V35_09935).
* Shikimate => Shikimate 3-phosphate. ATP + Shikimate <=> ADP + Shikimate 3-phosphate (R02412, EC 2.7.1.71). Catalysed by shikimate kinase: L6V35_09130.
* Shikimate 3-phosphate => 5-O-(1-Carboxyvinyl)-3-phosphoshikimate. Phosphoenolpyruvate + Shikimate 3-phosphate <=> Orthophosphate + 5-O-(1-Carboxyvinyl)-3-phosphoshikimate (R03460, EC 2.5.1.19). Catalysed by 3-phosphoshikimate 1-carboxyvinyltransferase: aroA (L6V35_02525).
* Glycerone phosphate <=> D-Glyceraldehyde 3-phosphate. D-Glyceraldehyde 3-phosphate <=> Glycerone phosphate (R01015, EC 5.3.1.1). Catalysed by triosephosphate isomerase (TIM): tpiA (L6V35_08680).
* D-Glyceraldehyde 3-phosphate <=> 3-Phospho-D-glyceroyl phosphate. D-Glyceraldehyde 3-phosphate + Orthophosphate + NAD+ <=> 3-Phospho-D-glyceroyl phosphate + NADH + H+ (R01061, EC 1.2.1.12). Catalysed by glyceraldehyde 3-phosphate dehydrogenase (phosphorylating): gap (L6V35_03785).
* 3-Phospho-D-glyceroyl phosphate <=> 3-Phospho-D-glycerate. ATP + 3-Phospho-D-glycerate <=> ADP + 3-Phospho-D-glyceroyl phosphate (R01512, EC 2.7.2.3). Catalysed by phosphoglycerate kinase: L6V35_04235.
* N-Acetylornithine => L-Ornithine. N-Acetylornithine + H2O <=> Acetate + L-Ornithine (R00669, EC 3.5.1.16). Catalysed by acetylornithine deacetylase: L6V35_06510.
* D-Ribulose 5-phosphate <=> D-Ribose 5-phosphate. D-Ribose 5-phosphate <=> D-Ribulose 5-phosphate (R01056, EC 5.3.1.6). Catalysed by ribose 5-phosphate isomerase B: rpiB (L6V35_08700).
* D-Fructose 1,6-bisphosphate <=> D-Glyceraldehyde 3-phosphate. D-Fructose 1,6-bisphosphate <=> Glycerone phosphate + D-Glyceraldehyde 3-phosphate (R01068, EC 4.1.2.13). Catalysed by fructose-bisphosphate aldolase, class II: L6V35_07440.
* (S)-1-Pyrroline-5-carboxylate => L-Proline. L-Proline + NADP+ <=> (S)-1-Pyrroline-5-carboxylate + NADPH + H+ (R01251, EC 1.5.1.2). Catalysed by pyrroline-5-carboxylate reductase: L6V35_04425.
* 3-Phosphonooxypyruvate <=> O-Phospho-L-serine. O-Phospho-L-serine + 2-Oxoglutarate <=> 3-Phosphonooxypyruvate + L-Glutamate (R04173, EC 2.6.1.52). Catalysed by phosphoserine aminotransferase: serC (L6V35_07120).
* Prephenate => 3-(4-Hydroxyphenyl)pyruvate. Prephenate + NAD+ <=> 3-(4-Hydroxyphenyl)pyruvate + CO2 + NADH + H+ (R01728, EC 1.3.1.12). Catalysed by prephenate dehydrogenase: L6V35_04050.
* L-Arogenate => L-Phenylalanine. L-Arogenate <=> L-Phenylalanine + H2O + CO2 (R00691, EC 4.2.1.51). Catalysed by prephenate dehydratase: L6V35_04060.
* L-Serine => O-Acetyl-L-serine. L-Serine + Acetyl-CoA <=> O-Acetyl-L-serine + CoA (R00586, EC 2.3.1.30). Catalysed by serine O-acetyltransferase: L6V35_06830.
* N-(5'-Phospho-D-1'-ribulosylformimino)-5-amino-1-(5''-phospho-D-ribosyl)-4-imidazolecarboxamide => D-erythro-1-(Imidazol-4-yl)glycerol 3-phosphate. N-(5'-Phospho-D-1'-ribulosylformimino)-5-amino-1-(5''-phospho-D-ribosyl)-4-imidazolecarboxamide + L-Glutamine <=> D-erythro-1-(Imidazol-4-yl)glycerol 3-phosphate + 1-(5'-Phosphoribosyl)-5-amino-4-imidazolecarboxamide + L-Glutamate (R04558, EC 4.3.2.10). Catalysed by imidazole glycerol-phosphate synthase subunit HisF: hisF (L6V35_01450).
* L-Glutamine => L-Glutamate. 2 L-Glutamate + NADP+ <=> L-Glutamine + 2-Oxoglutarate + NADPH + H+ (R00114, EC 1.4.1.13). Catalysed by glutamate synthase (NADPH) small chain: L6V35_08325.
* Glycine <=> L-Serine. 5,10-Methylenetetrahydrofolate + Glycine + H2O <=> Tetrahydrofolate + L-Serine (R00945, EC 2.1.2.1). Catalysed by glycine hydroxymethyltransferase: L6V35_01805.
* L-Serine => Pyruvate. L-Serine <=> Pyruvate + Ammonia (R00220, EC 4.3.1.17). Catalysed by L-serine dehydratase: L6V35_03395.
* (S)-1-Pyrroline-5-carboxylate => L-Proline. L-Proline + NAD+ <=> (S)-1-Pyrroline-5-carboxylate + NADH + H+ (R01248, EC 1.5.1.2). Catalysed by pyrroline-5-carboxylate reductase: L6V35_04425.
* L-Leucine <=> 4-Methyl-2-oxopentanoate. L-Leucine + 2-Oxoglutarate <=> 4-Methyl-2-oxopentanoate + L-Glutamate (R01090, EC 2.6.1.42). Catalysed by branched-chain amino acid aminotransferase: L6V35_02825.
